One subsystem of SRR9220014.asm1 (Gibbons-Lab/2021_microbiome_course_data), a genome-scale metabolic model of an organism or community that the file does not name: 5 reactions and 5 genes.
The model file names no subsystems; reactions are grouped by the subsystem or pathway that their identifiers have in BiGG, VMH, KEGG or MetaCyc, so a group may be only a fragment of its pathway.

1. Adenosine 5'-phosphosulfate reductase;, EC 1.8.4.10
   Adenosine 5'-phosphosulfate + Reduced thioredoxin => AMP + 2 H+ + Sulfite + Oxidized thioredoxin  (cytosol)
   Genes: k141_1823_6 or k141_2189_7 or k141_744_17

2. Adenosine 5  phosphosulfate reductase
   Adenosine 5'-phosphosulfate + Glutaredoxin (reduced) => AMP + Glutaredoxin (oxidized) + 2 H+ + Sulfite  (cytosol)
   Genes: k141_1450_84

3. FMNH2 dependent monooxygenase  pentanesulfonate
   Reduced FMN + O2 + Pentanesulfonate => FMN C17H19N4O9P + H2O + H+ + Pentanal + Sulfite  (cytosol)
   Genes: k141_567_74

4. FMNH2 dependent monooxygenase
   Reduced FMN + O2 + Taurine => Aminoacetaldehyde + FMN C17H19N4O9P + H2O + H+ + Sulfite  (cytosol)
   Genes: k141_567_74

5. Aminoacetaldehyde oxidation
   Aminoacetaldehyde + H2O + NAD+ <=> Glycine + 2 H+ + NADH  (cytosol)

Genes: k141_1823_6, k141_2189_7, k141_744_17, k141_1450_84, k141_567_74

Subsystem: Sulfur metabolism